One subsystem of EMBL GEMs Parabacteroides johnsonii CL02T12C29, a genome-scale metabolic model of Parabacteroides johnsonii CL02T12C29: 10 reactions and 11 genes.
The model file names no subsystems; reactions are grouped by the subsystem or pathway that their identifiers have in BiGG, VMH, KEGG or MetaCyc, so a group may be only a fragment of its pathway.

1. Aspartate kinase, EC 2.7.2.4
   L-Aspartate + ATP <-> 4-Phospho-L-aspartate + ADP  (cytosol)
   Genes: WP_008150997.1 or WP_008154843.1 or WP_008155602.1

2. Aspartate-semialdehyde dehydrogenase, EC 1.2.1.11
   L-Aspartate 4-semialdehyde + Nicotinamide adenine dinucleotide phosphate + Phosphate <-> 4-Phospho-L-aspartate + H+ + Nicotinamide adenine dinucleotide phosphate - reduced  (cytosol)
   Genes: WP_008146330.1

3. L-allo-threonine dehydrogenase, EC 1.1.1.381
   L-Allo-threonine + Nicotinamide adenine dinucleotide phosphate <-> L-2-Amino-3-oxobutanoate + H+ + Nicotinamide adenine dinucleotide phosphate - reduced  (cytosol)
   Genes: WP_008155546.1

4. Diaminopimelate epimerase, EC 5.1.1.7
   LL-2,6-Diaminoheptanedioate <-> Meso-2,6-Diaminoheptanedioate  (cytosol)
   Genes: WP_008157268.1

5. Diaminopimelate decarboxylase, EC 4.1.1.20
   Meso-2,6-Diaminoheptanedioate + H+ -> CO2 + L-Lysine  (cytosol)
   Genes: WP_008155025.1

6. Homoserine dehydrogenase (NADPH), EC 1.1.1.3
   L-Homoserine + Nicotinamide adenine dinucleotide phosphate <-> L-Aspartate 4-semialdehyde + H+ + Nicotinamide adenine dinucleotide phosphate - reduced  (cytosol)
   Genes: WP_008155602.1

7. Dihydrodipicolinate synthase
   L-Aspartate 4-semialdehyde + Pyruvate -> 2,3-Dihydrodipicolinate + H+ + 2 H2O  (cytosol)
   Genes: WP_008148263.1

8. Dihydrodipicolinate reductase (NADPH), EC 1.3.1.26
   2,3-Dihydrodipicolinate + H+ + Nicotinamide adenine dinucleotide phosphate - reduced -> Nicotinamide adenine dinucleotide phosphate + 2,3,4,5-Tetrahydrodipicolinate  (cytosol)
   Genes: WP_008146456.1

9. Succinyldiaminopimelate transaminase, EC 2.6.1.17
   2-Oxoglutarate + N-Succinyl-LL-2,6-diaminoheptanedioate <-> L-Glutamate + N-Succinyl-2-L-amino-6-oxoheptanedioate  (cytosol)
   Genes: WP_008158425.1

10. Threonine synthase, EC 4.2.3.1
   H2O + O-Phospho-L-homoserine -> Phosphate + L-Threonine  (cytosol)
   Genes: WP_008155600.1

Subsystem: Threonine and Lysine Metabolism